Cardiolipin Biosynthesis CL(16:1(9Z)/18:3(9Z,12Z,15Z)/22:1(13Z)/22:1(13Z)) (SMP0098986, PW100009)

Organism: Drosophila melanogaster
Category: Metabolite Pathway / Metabolic

Summary
Cardiolipin (CL) is an important component of the inner mitochondrial membrane where it constitutes about 20% of the total lipid composition. It is essential for the optimal function of numerous enzymes that are involved in mitochondrial energy metabolism (Wikipedia). Cardiolipin biosynthesis occurs mainly in the mitochondria, but there also exists an alternative synthesis route for CDP-diacylglycerol that takes place in the endoplasmic reticulum. This second route may supplement this pathway. All membrane-localized enzymes are coloured dark green in the image. First, dihydroxyacetone phosphate (or glycerone phosphate) from glycolysis is used by the cytosolic enzyme glycerol-3-phosphate dehydrogenase [NAD(+)] to synthesize sn-glycerol 3-phosphate. Second, the mitochondrial outer membrane enzyme glycerol-3-phosphate acyltransferase esterifies an acyl-group to the sn-1 position of sn-glycerol 3-phosphate to form 1-acyl-sn-glycerol 3-phosphate (lysophosphatidic acid or LPA). Third, the enzyme 1-acyl-sn-glycerol-3-phosphate acyltransferase converts LPA into phosphatidic acid (PA or 1,2-diacyl-sn-glycerol 3-phosphate) by esterifying an acyl-group to the sn-2 position of the glycerol backbone. PA is then transferred to the inner mitochondrial membrane to continue cardiolipin synthesis. Fourth, magnesium-dependent phosphatidate cytidylyltransferase catalyzes the conversion of PA into CDP-diacylglycerol. Fifth, CDP-diacylglycerol--glycerol-3-phosphate 3-phosphatidyltransferase synthesizes phosphatidylglycerophosphate (PGP). Sixth, phosphatidylglycerophosphatase and protein-tyrosine phosphatase dephosphorylates PGP to form phosphatidylglycerol (PG). Last, cardiolipin synthase catalyzes the synthesis of cardiolipin by transferring a phosphatidyl group from a second CDP-diacylglycerol to PG. It requires a divalent metal cation cofactor.

Reactions and transport
1. NADH + Dihydroxyacetone phosphate + Hydrogen Ion => NAD + Glycerol 3-phosphate; enzyme: Glycerol-3-phosphate dehydrogenase [NAD(+)], cytoplasmic (Gpdh)
2. Palmitoleyl-CoA + Glycerol 3-phosphate => Coenzyme A + LPA(16:1(9Z)/0:0); enzyme: BcDNA.GH07066 (mino)
3. LPA(16:1(9Z)/0:0) + alpha-Linolenoyl-CoA => Coenzyme A + PA(16:1(9Z)/18:3(9Z,12Z,15Z)); enzyme: 1-acyl-sn-glycerol-3-phosphate acyltransferase (Agpat1)
4. Transport: PA(16:1(9Z)/18:3(9Z,12Z,15Z)) [Mitochondrial Outer Membrane] => PA(16:1(9Z)/18:3(9Z,12Z,15Z)) [Mitochondrial Inner Membrane]
5. PA(16:1(9Z)/18:3(9Z,12Z,15Z)) + Cytidine triphosphate => CDP-DG(16:1(9Z)/18:3(9Z,12Z,15Z)) + Pyrophosphate; enzyme: Phosphatidate cytidylyltransferase (CdsA-RA); EC 2.7.7.41
6. CDP-DG(16:1(9Z)/18:3(9Z,12Z,15Z)) + Glycerol 3-phosphate => Cytidine monophosphate + PGP(16:1(9Z)/18:3(9Z,12Z,15Z)); enzyme: CDP-diacylglycerol--glycerol-3-phosphate 3-phosphatidyltransferase (PL D); EC 2.7.8.5
7. Water + PGP(16:1(9Z)/18:3(9Z,12Z,15Z)) => PG(16:1(9Z)/18:3(9Z,12Z,15Z)) + Phosphate; enzyme: Phosphatidylglycerophosphatase and protein-tyrosine phosphatase 1 (PTPMT1)
8. PG(16:1(9Z)/18:3(9Z,12Z,15Z)) + CDP-DG(22:1(13Z)/22:1(13Z)) => Cytidine monophosphate + CL(16:1(9Z)/18:3(9Z,12Z,15Z)/22:1(13Z)/22:1(13Z)); enzyme: Probable cardiolipin synthase (CMP-forming) (CLS)

Linked pathways
Glycolysis via Dihydroxyacetone phosphate

Proteins
Phosphatidate cytidylyltransferase (CdsA-RA, B6IDT4); BcDNA.GH07066 (mino, Q9Y137); 1-acyl-sn-glycerol-3-phosphate acyltransferase (Agpat1, Q9VYJ4); Glycerol-3-phosphate dehydrogenase [NAD(+)], cytoplasmic (Gpdh, Q9VML0); CDP-diacylglycerol--glycerol-3-phosphate 3-phosphatidyltransferase (PL D, Q9VE36); Phosphatidylglycerophosphatase and protein-tyrosine phosphatase 1 (PTPMT1, Q9VCI6); Probable cardiolipin synthase (CMP-forming) (CLS, Q9VBN4)

Metabolites
CDP-DG(16:1(9Z)/18:3(9Z,12Z,15Z)); CDP-DG(22:1(13Z)/22:1(13Z)); CL(16:1(9Z)/18:3(9Z,12Z,15Z)/22:1(13Z)/22:1(13Z)); Coenzyme A; Cytidine monophosphate; Cytidine triphosphate; Dihydroxyacetone phosphate; Glycerol 3-phosphate; Hydrogen Ion; LPA(16:1(9Z)/0:0); NAD; NADH; PA(16:1(9Z)/18:3(9Z,12Z,15Z)); PG(16:1(9Z)/18:3(9Z,12Z,15Z)); PGP(16:1(9Z)/18:3(9Z,12Z,15Z)); Palmitoleyl-CoA; Phosphate; Pyrophosphate; Water; alpha-Linolenoyl-CoA

References
PMID 21676256, PMID 22409430, PMID 21985965, PMID 10731132, PMID 12537568, PMID 12537572